A KEGG organism pathway
Organism: Xanthomonas oryzae pv. oryzicola CFBP7342 (Prokaryotes > Bacteria > other Gammaproteobacteria > Xanthomonas)
Derived from the reference map by orthology, which does not show that the pathway is active here.
Only part of this genome's gene assignments is listed here.

## Reactions
* 2,3-Dihydroxybenzoate => Enterochelin. 6 ATP + 3 2,3-Dihydroxybenzoate + 3 L-Serine <=> Enterochelin + 6 AMP + 6 Diphosphate (R07644, EC 6.3.2.14). Catalysed by enterobactin synthetase component D / holo-[acyl-carrier protein] synthase: BE73_12450.

This pathway is Biosynthesis of siderophore group nonribosomal peptides - Xanthomonas oryzae pv. oryzicola CFBP7342.
KEGG pathway xoz01053
Class: Metabolism > Metabolism of terpenoids and polyketides
